One subsystem of Burkholderiales bacterium 1_1_47 (cgj-tang/MAMBO_MCMC_run), a genome-scale metabolic model of Burkholderiales bacterium: 3 reactions and 8 genes.
The model file names no subsystems; reactions are grouped by the subsystem or pathway that their identifiers have in BiGG, VMH, KEGG or MetaCyc, so a group may be only a fragment of its pathway.

1. Thiosulfate reductase (2-demethylmenaquinone)
   2-Demethylmenaquinol 8 [cytosol] + thiosulfate(2-) [extracellular] => 2-Demethylmenaquinone 8 [cytosol] + Hydrogen sulfide [extracellular] + Sulfite [extracellular]
   Genes: (HMPREF0189_01253 and HMPREF0189_01254 and HMPREF0189_01255) or (HMPREF0189_02322 and HMPREF0189_02321 and HMPREF0189_02320)

2. Thiosulfate reductase (Menaquinol)
   Menaquinol 8 [cytosol] + thiosulfate(2-) [extracellular] => Hydrogen sulfide [extracellular] + Menaquinone 8 [cytosol] + Sulfite [extracellular]
   Genes: (HMPREF0189_01253 and HMPREF0189_01254 and HMPREF0189_01255) or (HMPREF0189_02322 and HMPREF0189_02321 and HMPREF0189_02320)

3. Thioredoxin reductase (EC 1.8.1.9)
   H+ + NADPH + Oxidized thioredoxin <=> NADP+ + Reduced thioredoxin  (cytosol)
   Genes: 0000000.0.peg.1680 or 0000000.0.peg.69

Genes: HMPREF0189_01253, HMPREF0189_01254, HMPREF0189_01255, HMPREF0189_02322, HMPREF0189_02321, HMPREF0189_02320, 0000000.0.peg.1680, 0000000.0.peg.69

Subsystem: Sulfur metabolism